Galactose metabolism in Hippea maritima DSM 10411
Subsystem of KBase model GCF_000194135.1, a genome-scale metabolic model of Hippea maritima DSM 10411. It holds 3 reactions and 3 genes.
The model file names no subsystems; reactions are grouped by the subsystem or pathway that their identifiers have in BiGG, VMH, KEGG or MetaCyc, so a group may be only a fragment of its pathway.

1. ATP:D-tagatose-6-phosphate 1-phosphotransferase, EC 2.7.1.11, 2.7.1.144, 2.7.1.56
   ATP + D-Tagatose 6-phosphate <-> ADP + H+ + D-Tagatose 1,6-biphosphate  (cytosol)
   Genes: HIPMA_RS04085
   KEGG R03236

2. UDPglucose 4-epimerase, EC 5.1.3.2
   UDP-glucose <-> UDP-galactose  (cytosol)
   Genes: HIPMA_RS08890
   KEGG R00291

3. UTP:alpha-D-galactose-1-phosphate uridylyltransferase, EC 2.7.7.10
   UTP + D-Galactose 1-phosphate <-> PPi + UDP-galactose  (cytosol)
   Genes: HIPMA_RS04935
   KEGG R00502